A KEGG organism pathway
Organism: Massilia sp. NR 4-1 (Prokaryotes > Bacteria > Betaproteobacteria > Massilia)
Projected from a reference pathway through KEGG orthologs, so not all of it need apply to this organism.

Reactions:
5-Fluoromuconolactone => 2-Maleylacetate. 5-Fluoromuconolactone + H2O <=> 2-Maleylacetate + Hydrofluoric acid (R08120, EC 3.1.1.45). Catalysed by carboxymethylenebutenolidase: ACZ75_14590, ACZ75_15825.
4-Fluoromuconolactone => 2-Maleylacetate. 4-Fluoromuconolactone + H2O <=> 2-Maleylacetate + Hydrofluoric acid (R08121, EC 3.1.1.45). Catalysed by carboxymethylenebutenolidase: ACZ75_14590, ACZ75_15825.

This pathway is Fluorobenzoate degradation - Massilia sp. NR 4-1.
KEGG pathway mnr00364
Class: Metabolism > Xenobiotics biodegradation and metabolism
